One subsystem of AGORA2 Mogibacterium sp CM50, a genome-scale metabolic model of Mogibacterium sp CM50, version 2.01: 8 reactions and 10 genes.
Reactions are grouped by the subsystem they have in other AGORA2 strains.

1. 3-dehydroquinate dehydratase, irreversible, EC 4.2.1.10
   3-Dehydroquinate → 3-Dehydroshikimate + Water  (cytoplasm)
   Genes: HMPREF1152_RS01825
   MetaNetX MNXR55233

2. shikimate dehydrogenase, EC 1.1.1.25
   3-Dehydroshikimate + proton + Nicotinamide adenine dinucleotide phosphate - reduced ⇌ Nicotinamide adenine dinucleotide phosphate + Shikimate  (cytoplasm)
   Genes: HMPREF1152_RS01845 or HMPREF1152_RS04095
   MetaNetX MNXR55917

3. L-arogenate:2-oxoglutarate aminotransferase, EC 2.6.1.57
   L-Arogenate + Oxaloacetate ⇌ L-aspartate + Prephenate  (cytoplasm)
   Genes: HMPREF1152_RS07175 or HMPREF1152_RS03510 or HMPREF1152_RS02835
   MetaNetX MNXR8691

4. phenylacetate-CoA ligase, EC 6.2.1.30
   ATP + Coenzyme A + phenylacetate ⇌ AMP + phenylacetyl-CoA(4-) + Diphosphate  (cytoplasm)

5. indolepyruvate ferredoxin oxidoreductase (phenylpyvurate), EC 1.2.7.8
   Coenzyme A + Oxidized ferredoxin + proton + keto-phenylpyruvate ⇌ Carbon dioxide + Reduced ferredoxin + phenylacetyl-CoA(4-)  (cytoplasm)

6. Phenylalanine Transaminase, EC 2.6.1.1, 2.6.1.42, 2.6.1.5, 2.6.1.57, 2.6.1.58, 2.6.1.9
   2-Oxoglutarate + L-phenylalanine ⇌ L-glutamate + keto-phenylpyruvate  (cytoplasm)
   Genes: HMPREF1152_RS03510 or HMPREF1152_RS02835 or HMPREF1152_RS07175 or ((HMPREF1152_RS04315 or HMPREF1152_RS01155) and unknown gene)
   Rhea 25155; KEGG R00694; MetaNetX MNXR102631

7. 3-phosphoshikimate 1-carboxyvinyltransferase, EC 2.5.1.19
   Phosphoenolpyruvate + Shikimate 5-phosphate ⇌ 5-O-(1-Carboxyvinyl)-3-phosphoshikimate + hydrogenphosphate  (cytoplasm)
   Genes: HMPREF1152_RS02830
   MetaNetX MNXR4464

8. chorismate synthase, EC 4.2.3.5
   5-O-(1-Carboxyvinyl)-3-phosphoshikimate → chorismate + hydrogenphosphate  (cytoplasm)
   Genes: HMPREF1152_RS02825
   MetaNetX MNXR1160

Subsystem: Phenylalanine metabolism